One subsystem of Model Exported from COBRA Toolbox (emilpaulitz/PCM), a genome-scale metabolic model of an organism or community that the file does not name: 7 reactions and 57 genes.

- Serotonin + 5-Methyltetrahydrofolate -> 2 H+, proton + 5,6,7,8-Tetrahydrofolate + 5-Methoxytryptamine in the chloroplast. serotonin O-methyltransferase (EC 2.1.1.-), encoded by lcl_CM022223.1_prot_KAF7056709.1_392 or lcl_CM022224.1_prot_KAF7063292.1_427. Imported from aragem model, gpr from Uniprot
- Nicotinamide adenine dinucleotide + Coenzyme A + 3 H+, proton + 2-Oxoadipate -> Nicotinamide adenine dinucleotide - reduced + CO2, carbon dioxide + Glutaryl-CoA in the chloroplast. 2-oxoadipate dehydrogenase complex (EC 1.2.1.-), encoded by lcl_CM022214.1_prot_KAF7002305.1_4291 or lcl_CM022214.1_prot_KAF7002306.1_4292 or lcl_CM022215.1_prot_KAF7009492.1_4292 or lcl_CM022216.1_prot_KAF7016804.1_4144 or lcl_CM022221.1_prot_KAF7050882.1_4088 or lcl_CM022223.1_prot_KAF7062127.1_5972 or lcl_CM022226.1_prot_KAF7078558.1_1911 or lcl_CM022227.1_prot_KAF7084048.1_2355 or lcl_CM022228.1_prot_KAF7089175.1_1774 or lcl_CM022229.1_prot_KAF7098146.1_5884 or lcl_CM022229.1_prot_KAF7098147.1_5883 or lcl_CM022229.1_prot_KAF7098148.1_5885 or lcl_CM022230.1_prot_KAF7104045.1_4944 or lcl_CM022231.1_prot_KAF7111095.1_5768 or lcl_CM022231.1_prot_KAF7111096.1_5769 or lcl_CM022231.1_prot_KAF7111097.1_5770. Imported from aragem model, gpr from Uniprot
- 2 [FA0705] CoA 2:0 [Acetyl coenzyme A] + 4 H+, proton <-> Coenzyme A + Acetoacetyl-CoA in the chloroplast. acetyl-CoA:acetyl-CoA C-acetyltransferase (EC 2.3.1.16, 2.3.1.9), encoded by lcl_CM022215.1_prot_KAF7005883.1_580 or lcl_CM022216.1_prot_KAF7013196.1_414 or lcl_CM022223.1_prot_KAF7058388.1_2115 or lcl_CM022224.1_prot_KAF7065016.1_2199 or lcl_CM022224.1_prot_KAF7065017.1_2198. Evidence and GPR from Uniprot or BRENDA
- H2O, water + H+, proton + (Indol-3-yl)acetamide -> Ammonia + Indole-3-acetate in the chloroplast. indole-3-acetamide amidohydrolase (EC 3.5.1.4), encoded by GRMZM2G022192_T01.CDS or GRMZM5G819320_T01.CDS or GRMZM2G022192_T03.CDS or GRMZM5G819320_T02.CDS or GRMZM2G022192_T02.CDS or GRMZM2G443495_T02.CDS or GRMZM2G053466_T07.CDS or GRMZM2G169087_T01.CDS or GRMZM2G117614_T01.CDS or GRMZM2G053466_T08.CDS or GRMZM2G117614_T04.CDS or GRMZM2G111309_T01.CDS or GRMZM2G053466_T04.CDS or GRMZM2G443495_T04.CDS or GRMZM2G443495_T05.CDS or GRMZM2G159542_T02.CDS or GRMZM2G117614_T03.CDS or GRMZM2G443495_T01.CDS or GRMZM2G053466_T03.CDS or GRMZM2G159542_T01.CDS or GRMZM2G053466_T01.CDS or GRMZM2G053466_T02.CDS or GRMZM2G103825_T01.CDS or GRMZM2G023023_T01.CDS or GRMZM2G053466_T06.CDS or GRMZM2G443495_T03.CDS or GRMZM2G117614_T02.CDS or GRMZM2G053466_T05.CDS. Evidence and GPR from Uniprot or BRENDA
- 3-Hydroxyanthranilate -> CO2, carbon dioxide + 2-Aminophenol in the chloroplast. rxn01931 (EC 4.1.1.-), encoded by lcl_CM022225.1_prot_KAF7069867.1_120 or lcl_CM022225.1_prot_KAF7074983.1_5435 or rbcL_GeneID:803091_ribulose. Imported from aragem model, gpr from Uniprot
- 2-Amino-3-carboxymuconate semialdehyde -> CO2, carbon dioxide + 2-Aminomuconate semialdehyde in the chloroplast. 2-amino-3-carboxymuconate semialdehyde carboxy-lyase (EC 4.1.1.45), encoded by lcl_CM022217.1_prot_KAF7025429.1_5591 or lcl_CM022218.1_prot_KAF7032389.1_5981 or lcl_CM022219.1_prot_KAF7039446.1_5533. Evidence and GPR from Uniprot or BRENDA
- H2O, water + O2, oxygen + 5-Hydroxyindoleacetaldehyde -> Hydrogen peroxide + 5-Hydroxyindoleacetate in the chloroplast. 5-hydroxyindoleacetaldehyde:oxygen oxidoreductase (EC 1.2.3.1), encoded by unknown gene. Evidence and GPR from Uniprot or BRENDA

Subsystem: Tryptophan metabolism